Fischerella-sp-NIES-3754 (paromita98/RECONSTRUCTION-OF-GENOME-SCALE-METABOLIC-MODEL): purine deoxyribonucleosides degradation I
Organism: an organism or community that the file does not name
13 reactions and 1 gene.

1. Adenosine aminohydrolase, EC 3.5.4.4
   H2O + H+ + Adenosine => NH3 + Inosine  (cytosol)
   Genes: NZ_AP017305_1_4699021_4699803
   KEGG R01560; MetaNetX MNXR95432

2. inosine:phosphate alpha-D-ribosyltransferase, EC 2.4.2.1
   Phosphate + Inosine <=> Ribose 1-phosphate + HYXN  (cytosol)
   Genes: NZ_AP017305_1_4699021_4699803
   KEGG R01863; MetaNetX MNXR103347

3. Deoxyinosine:orthophosphate ribosyltransferase, EC 2.4.2.1
   Phosphate + Deoxyinosine <=> HYXN + deoxyribose-1-phosphate  (cytosol)
   Genes: NZ_AP017305_1_4699021_4699803
   KEGG R02748; MetaNetX MNXR103348

4. Deoxyguanosine:orthophosphate ribosyltransferase, EC 2.4.2.1
   Phosphate + Deoxyguanosine <=> Guanine + deoxyribose-1-phosphate  (cytosol)
   Genes: NZ_AP017305_1_4699021_4699803
   KEGG R01969; MetaNetX MNXR103346

5. guanosine:phosphate alpha-D-ribosyltransferase, EC 2.4.2.1
   Phosphate + Guanosine <=> Ribose 1-phosphate + Guanine  (cytosol)
   Genes: NZ_AP017305_1_4699021_4699803
   KEGG R02147; MetaNetX MNXR103345

6. Adenosine:phosphate alpha-D-ribosyltransferase, EC 2.4.2.1
   Phosphate + Adenosine <=> Adenine + Ribose 1-phosphate  (cytosol)
   Genes: NZ_AP017305_1_4699021_4699803
   KEGG R01561; MetaNetX MNXR103343

7. Deoxyadenosine:orthophosphate ribosyltransferase, EC 2.4.2.1
   Phosphate + Deoxyadenosine <=> Adenine + deoxyribose-1-phosphate  (cytosol)
   Genes: NZ_AP017305_1_4699021_4699803
   KEGG R02557; MetaNetX MNXR103344

8. deoxyuridine:orthophosphate 2-deoxy-D-ribosyltransferase, EC 2.4.2.1
   Phosphate + Deoxyuridine <=> Uracil + deoxyribose-1-phosphate  (cytosol)
   Genes: NZ_AP017305_1_4699021_4699803
   KEGG R02484; MetaNetX MNXR97818

9. purine-nucleoside:phosphate ribosyltransferase, EC 2.4.2.1
   Phosphate + Nebularine <=> Ribose 1-phosphate + Purine  (cytosol)
   Genes: NZ_AP017305_1_4699021_4699803
   KEGG R08368; MetaNetX MNXR103350

10. N-Ribosylnicotinamide:orthophosphate ribosyltransferase, EC 2.4.2.1
   Phosphate + N-Ribosylnicotinamide => H+ + Ribose 1-phosphate + Nicotinamide  (cytosol)
   Genes: NZ_AP017305_1_4699021_4699803
   KEGG R02294; MetaNetX MNXR103048

11. Nicotinate D-ribonucleoside:orthophosphate ribosyltransferase, EC 2.4.2.1
   Phosphate + Nicotinate D-ribonucleoside => H+ + Ribose 1-phosphate + Niacin  (cytosol)
   Genes: NZ_AP017305_1_4699021_4699803
   KEGG R02295; MetaNetX MNXR102011

12. Xanthosine:orthophosphate ribosyltransferase, EC 2.4.2.1
   Phosphate + Xanthosine => Ribose 1-phosphate + XAN  (cytosol)
   Genes: NZ_AP017305_1_4699021_4699803
   KEGG R02297; MetaNetX MNXR103349

13. Deoxyadenosine aminohydrolase, EC 3.5.4.4
   H2O + H+ + Deoxyadenosine => NH3 + Deoxyinosine  (cytosol)
   Genes: NZ_AP017305_1_4699021_4699803
   KEGG R02556; MetaNetX MNXR97076